Biosynthesis of cofactors - Xanthomonas sp. CFBP 8445
KEGG pathway xab01240
Organism: Xanthomonas sp. CFBP 8445 (Prokaryotes > Bacteria > other Gammaproteobacteria > Xanthomonas)
Projected from a reference pathway through KEGG orthologs, so not all of it need apply to this organism.
Only part of this genome's gene assignments is listed here.
Class: Pathway map

Biotin biosynthesis, pimeloyl-ACP/CoA => biotin (module M00123, complete in this genome):
(1) Pimeloyl-[acyl-carrier protein] => 8-Amino-7-oxononanoate. Pimeloyl-[acyl-carrier protein] + L-Alanine <=> 8-Amino-7-oxononanoate + Acyl-carrier protein + CO2 (R10124, EC 2.3.1.47). Catalysed by 8-amino-7-oxononanoate synthase: bioF (NUG21_02275).
(2) New starting compound: Pimeloyl-CoA => 8-Amino-7-oxononanoate. Pimeloyl-CoA + L-Alanine <=> 8-Amino-7-oxononanoate + CoA + CO2 (R03210, EC 2.3.1.47). Catalysed by 8-amino-7-oxononanoate synthase: bioF.
(3) 8-Amino-7-oxononanoate => 7,8-Diaminononanoate. S-Adenosyl-L-methionine + 8-Amino-7-oxononanoate <=> S-Adenosyl-4-methylthio-2-oxobutanoate + 7,8-Diaminononanoate (R03231, EC 2.6.1.62). Catalysed by adenosylmethionine---8-amino-7-oxononanoate aminotransferase: bioA (NUG21_06460).
(4) 7,8-Diaminononanoate => Dethiobiotin. ATP + 7,8-Diaminononanoate + CO2 <=> ADP + Orthophosphate + Dethiobiotin (R03182, EC 6.3.3.3). Catalysed by dethiobiotin synthetase: bioD (NUG21_17725).
(5) Dethiobiotin => Biotin. Dethiobiotin + Sulfur donor + 2 S-Adenosyl-L-methionine + 2 e- + 2 H+ <=> Biotin + 2 L-Methionine + 2 5'-Deoxyadenosine (R01078, EC 2.8.1.6). Catalysed by biotin synthase: bioB (NUG21_02280).

Adenine ribonucleotide biosynthesis, IMP => ADP,ATP (module M00049, complete in this genome):
(1) IMP => N6-(1,2-Dicarboxyethyl)-AMP. Reaction R01135.
(2) N6-(1,2-Dicarboxyethyl)-AMP => AMP. N6-(1,2-Dicarboxyethyl)-AMP <=> Fumarate + AMP (R01083, EC 4.3.2.2). Catalysed by adenylosuccinate lyase: purB (NUG21_08865).
(3) AMP => ADP. Reaction R00127 or R00333.
(4) ADP => ATP. ATP + NDP <=> ADP + Nucleoside triphosphate (R00331, EC 2.7.4.6). Catalysed by nucleoside-diphosphate kinase: ndk (NUG21_09545).

Lipoic acid biosynthesis, plants and bacteria, octanoyl-ACP => dihydrolipoyl-E2/H (module M00881, complete in this genome):
(1) Octanoyl-[acp] => [Lipoyl-carrier protein E2]-N6-octanoyl-L-lysine. Reaction R12427.
(2) [Lipoyl-carrier protein E2]-N6-octanoyl-L-lysine => Enzyme N6-(dihydrolipoyl)lysine. [Lipoyl-carrier protein E2]-N6-octanoyl-L-lysine + [Fe-S] cluster scaffold protein carrying a [4Fe-4S]2+ cluster + 2 S-Adenosyl-L-methionine + 2 Reduced [2Fe-2S] ferredoxin + 8 H+ <=> Enzyme N6-(dihydrolipoyl)lysine + [Fe-S] cluster scaffold protein + 2 Hydrogen sulfide + 4 Fe2+ + 2 L-Methionine + 2 5'-Deoxyadenosine + 2 Oxidized [2Fe-2S] ferredoxin (R12423, EC 2.8.1.8). Catalysed by lipoyl synthase: lipA (NUG21_04270).
(3) From the substrate of step 1: Octanoyl-[acp] => [Glycine cleavage system H]-N6-octanoyl-L-lysine. Reaction R12428.
(4) [Glycine cleavage system H]-N6-octanoyl-L-lysine => Dihydrolipoylprotein. [Glycine cleavage system H]-N6-octanoyl-L-lysine + [Fe-S] cluster scaffold protein carrying a [4Fe-4S]2+ cluster + 2 S-Adenosyl-L-methionine + 2 Reduced [2Fe-2S] ferredoxin + 8 H+ <=> Dihydrolipoylprotein + [Fe-S] cluster scaffold protein + 2 Hydrogen sulfide + 4 Fe2+ + 2 L-Methionine + 2 5'-Deoxyadenosine + 2 Oxidized [2Fe-2S] ferredoxin (R12424, EC 2.8.1.8). Catalysed by lipoyl synthase: lipA.

Heme biosynthesis, plants and bacteria, glutamate => heme (module M00121, partly present):
(1) L-Glutamate => L-Glutamyl-tRNA(Glu). tRNA(Glu) + L-Glutamate + ATP <=> L-Glutamyl-tRNA(Glu) + Diphosphate + AMP (R05578, EC 6.1.1.17). Catalysed by glutamyl-tRNA synthetase: gltX (NUG21_12895).
(2) L-Glutamyl-tRNA(Glu) => (S)-4-Amino-5-oxopentanoate. L-Glutamyl-tRNA(Glu) + NADPH + H+ <=> (S)-4-Amino-5-oxopentanoate + tRNA(Glu) + NADP+ (R04109, EC 1.2.1.70). Catalysed by glutamyl-tRNA reductase: hemA (NUG21_16290).
(3) (S)-4-Amino-5-oxopentanoate => 5-Aminolevulinate. Reaction R02272.
(4) 5-Aminolevulinate => Porphobilinogen. 2 5-Aminolevulinate <=> Porphobilinogen + 2 H2O (R00036, EC 4.2.1.24). Catalysed by porphobilinogen synthase: hemB (NUG21_01915).
(5) Porphobilinogen => Hydroxymethylbilane. 4 Porphobilinogen + H2O <=> Hydroxymethylbilane + 4 Ammonia (R00084, EC 2.5.1.61). Catalysed by hydroxymethylbilane synthase: hemC (NUG21_04030).
(6) Hydroxymethylbilane => Uroporphyrinogen III. Reaction R03165.
(7) Uroporphyrinogen III => Coproporphyrinogen III. Uroporphyrinogen III <=> Coproporphyrinogen III + 4 CO2 (R03197, EC 4.1.1.37). Catalysed by uroporphyrinogen decarboxylase: hemE (NUG21_06685).
(8) Coproporphyrinogen III => Protoporphyrinogen IX. Coproporphyrinogen III + Oxygen <=> Protoporphyrinogen IX + 2 CO2 + 2 H2O (R03220, EC 1.3.3.3). Catalysed by coproporphyrinogen III oxidase: hemF (NUG21_20270). Alternatively: Coproporphyrinogen III + 2 S-Adenosyl-L-methionine <=> Protoporphyrinogen IX + 2 CO2 + 2 L-Methionine + 2 5'-Deoxyadenosine (R06895, EC 1.3.98.3). Catalysed by oxygen-independent coproporphyrinogen III oxidase: hemN (NUG21_11940).
(9) Protoporphyrinogen IX => Protoporphyrin. Reaction R03222 or R09489 or R12605.
(10) Protoporphyrin => Heme. Reaction R00310.

Siroheme biosynthesis, glutamyl-tRNA => siroheme (module M00846, partly present):
(1) L-Glutamyl-tRNA(Glu) => (S)-4-Amino-5-oxopentanoate. Reaction R04109 (hemA), as in step 2 of module M00121.
(2) (S)-4-Amino-5-oxopentanoate => 5-Aminolevulinate. Reaction R02272.
(3) 5-Aminolevulinate => Porphobilinogen. Reaction R00036 (hemB), as in step 4 of module M00121.
(4) Porphobilinogen => Hydroxymethylbilane. Reaction R00084 (hemC), as in step 5 of module M00121.
(5) Hydroxymethylbilane => Uroporphyrinogen III. Reaction R03165.
(6) Uroporphyrinogen III => Precorrin 2. 2 S-Adenosyl-L-methionine + Uroporphyrinogen III <=> 2 S-Adenosyl-L-homocysteine + Precorrin 2 (R03194, EC 2.1.1.107). Catalysed by uroporphyrin-III C-methyltransferase / precorrin-2 dehydrogenase / sirohydrochlorin ferrochelatase: cobA (NUG21_05490).
(7) Precorrin 2 => Sirohydrochlorin. Precorrin 2 + NAD+ <=> Sirohydrochlorin + NADH + H+ (R03947, EC 1.3.1.76). Catalysed by uroporphyrin-III C-methyltransferase / precorrin-2 dehydrogenase / sirohydrochlorin ferrochelatase: cobA.
(8) Sirohydrochlorin => Siroheme. Siroheme + 2 H+ <=> Fe2+ + Sirohydrochlorin (R02864, EC 4.99.1.4). Catalysed by uroporphyrin-III C-methyltransferase / precorrin-2 dehydrogenase / sirohydrochlorin ferrochelatase: cobA.

Pyridoxal phosphate biosynthesis, erythrose-4P => pyridoxal-P (module M00124, partly present):
(1) D-Erythrose 4-phosphate <=> 4-Phospho-D-erythronate. Reaction R01825.
(2) 4-Phospho-D-erythronate <=> 2-Oxo-3-hydroxy-4-phosphobutanoate. Reaction R04210.
(3) 2-Oxo-3-hydroxy-4-phosphobutanoate <=> O-Phospho-4-hydroxy-L-threonine. O-Phospho-4-hydroxy-L-threonine + 2-Oxoglutarate <=> 2-Oxo-3-hydroxy-4-phosphobutanoate + L-Glutamate (R05085, EC 2.6.1.52). Catalysed by phosphoserine aminotransferase: serC (NUG21_09295).
(4) O-Phospho-4-hydroxy-L-threonine => 2-Amino-3-oxo-4-phosphonooxybutyrate. O-Phospho-4-hydroxy-L-threonine + NAD+ <=> 2-Amino-3-oxo-4-phosphonooxybutyrate + NADH + H+ (R05681, EC 1.1.1.262). Catalysed by 4-hydroxythreonine-4-phosphate dehydrogenase: pdxA (NUG21_16655).
(5) 2-Amino-3-oxo-4-phosphonooxybutyrate => 3-Amino-2-oxopropyl phosphate. 2-Amino-3-oxo-4-phosphonooxybutyrate <=> 3-Amino-2-oxopropyl phosphate + CO2 (R07406, EC 1.1.1.262). Catalysed by 4-hydroxythreonine-4-phosphate dehydrogenase: pdxA.
(6) 3-Amino-2-oxopropyl phosphate => Pyridoxine phosphate. Reaction R05838.
(7) Pyridoxine phosphate => Pyridoxal phosphate. Pyridoxine phosphate + Oxygen <=> Hydrogen peroxide + Pyridoxal phosphate (R00278, EC 1.4.3.5). Catalysed by pyridoxamine 5'-phosphate oxidase: pdxH (NUG21_06745).

Pyrimidine ribonucleotide biosynthesis, UMP => UDP/UTP,CDP/CTP (module M00052, partly present):
(1) UMP <=> UDP. ATP + UMP <=> ADP + UDP (R00158, EC 2.7.4.22). Catalysed by uridylate kinase: pyrH (NUG21_07230).
(2) UDP <=> UTP. ATP + UDP <=> ADP + UTP (R00156, EC 2.7.4.6). Catalysed by nucleoside-diphosphate kinase: ndk.
(3) UTP => CTP. Reaction R00571 or R00573.
(4) CTP <=> CDP. ATP + CDP <=> ADP + CTP (R00570, EC 2.7.4.6). Catalysed by nucleoside-diphosphate kinase: ndk.

Pantothenate biosynthesis, valine/L-aspartate => pantothenate (module M00119, partly present):
(1) L-Valine <=> 3-Methyl-2-oxobutanoic acid. Reaction R01214.
(2) 3-Methyl-2-oxobutanoic acid => 2-Dehydropantoate. 5,10-Methylenetetrahydrofolate + 3-Methyl-2-oxobutanoic acid + H2O <=> Tetrahydrofolate + 2-Dehydropantoate (R01226, EC 2.1.2.11). Catalysed by 3-methyl-2-oxobutanoate hydroxymethyltransferase: panB (NUG21_11325).
(3) 2-Dehydropantoate => (R)-Pantoate. (R)-Pantoate + NADP+ <=> 2-Dehydropantoate + NADPH + H+ (R02472, EC 1.1.1.169). Catalysed by 2-dehydropantoate 2-reductase: panE (NUG21_01740).
(4) New starting compound: L-Aspartate => beta-Alanine. Reaction R00489.
(5) (R)-Pantoate + beta-Alanine => Pantothenate. ATP + (R)-Pantoate + beta-Alanine <=> AMP + Diphosphate + Pantothenate (R02473, EC 6.3.2.1). Catalysed by pantoate--beta-alanine ligase: panC (NUG21_11320).

Further reactions:
  Malonyl-[acp] methyl ester => 3-Ketoglutaryl-[acp] methyl ester. Malonyl-[acp] methyl ester + Malonyl-[acyl-carrier protein] <=> 3-Ketoglutaryl-[acp] methyl ester + CO2 + Acyl-carrier protein (R10115, EC 2.3.1.179). Catalysed by 3-oxoacyl-[acyl-carrier-protein] synthase II: fabF (NUG21_15430).
  Glutaryl-[acp] methyl ester => 3-Ketopimeloyl-[acp] methyl ester. Glutaryl-[acp] methyl ester + Malonyl-[acyl-carrier protein] <=> 3-Ketopimeloyl-[acp] methyl ester + CO2 + Acyl-carrier protein (R10119, EC 2.3.1.179). Catalysed by 3-oxoacyl-[acyl-carrier-protein] synthase II: fabF.
  Pimeloyl-[acyl-carrier protein] methyl ester => Pimeloyl-[acyl-carrier protein]. Pimeloyl-[acyl-carrier protein] methyl ester + H2O <=> Pimeloyl-[acyl-carrier protein] + Methanol (R09725, EC 3.1.1.85). Catalysed by pimeloyl-[acyl-carrier protein] methyl ester esterase: bioH (NUG21_02265).
  GTP => 2,5-Diamino-6-(5-phospho-D-ribosylamino)pyrimidin-4(3H)-one. GTP + 4 H2O <=> Formate + 2,5-Diamino-6-(5-phospho-D-ribosylamino)pyrimidin-4(3H)-one + 2 Orthophosphate (R00425, EC 3.5.4.25). Catalysed by GTP cyclohydrolase II: ribA (NUG21_03535); 3,4-dihydroxy 2-butanone 4-phosphate synthase / GTP cyclohydrolase II: ribB (NUG21_17205).
  2,5-Diamino-6-(5-phospho-D-ribosylamino)pyrimidin-4(3H)-one => 5-Amino-6-(5'-phosphoribosylamino)uracil. 2,5-Diamino-6-(5-phospho-D-ribosylamino)pyrimidin-4(3H)-one + H2O <=> 5-Amino-6-(5'-phosphoribosylamino)uracil + Ammonia (R03459, EC 3.5.4.26). Catalysed by diaminohydroxyphosphoribosylaminopyrimidine deaminase / 5-amino-6-(5-phosphoribosylamino)uracil reductase: ribD (NUG21_17220).
  5-Amino-6-(5'-phosphoribosylamino)uracil => 5-Amino-6-(5'-phospho-D-ribitylamino)uracil. 5-Amino-6-(5'-phospho-D-ribitylamino)uracil + NADP+ <=> 5-Amino-6-(5'-phosphoribosylamino)uracil + NADPH + H+ (R03458, EC 1.1.1.193). Catalysed by diaminohydroxyphosphoribosylaminopyrimidine deaminase / 5-amino-6-(5-phosphoribosylamino)uracil reductase: ribD.
  D-Ribulose 5-phosphate => L-3,4-Dihydroxybutan-2-one 4-phosphate. D-Ribulose 5-phosphate <=> L-3,4-Dihydroxybutan-2-one 4-phosphate + Formate (R07281, EC 4.1.99.12). Catalysed by 3,4-dihydroxy 2-butanone 4-phosphate synthase / GTP cyclohydrolase II: ribB.
  5-Amino-6-(1-D-ribitylamino)uracil + L-3,4-Dihydroxybutan-2-one 4-phosphate => 6,7-Dimethyl-8-(D-ribityl)lumazine. 5-Amino-6-(1-D-ribitylamino)uracil + L-3,4-Dihydroxybutan-2-one 4-phosphate <=> 6,7-Dimethyl-8-(D-ribityl)lumazine + 2 H2O + Orthophosphate (R04457, EC 2.5.1.78). Catalysed by 6,7-dimethyl-8-ribityllumazine synthase: ribH (NUG21_17200).
  Aminoimidazole ribotide => 4-Amino-2-methyl-5-(phosphooxymethyl)pyrimidine. Aminoimidazole ribotide + S-Adenosyl-L-methionine <=> 4-Amino-2-methyl-5-(phosphooxymethyl)pyrimidine + 5'-Deoxyadenosine + L-Methionine + Formate + CO (R03472, EC 4.1.99.17). Catalysed by phosphomethylpyrimidine synthase: thiC (NUG21_04900).
  Thiamin monophosphate => Thiamin diphosphate. ATP + Thiamin monophosphate <=> ADP + Thiamin diphosphate (R00617, EC 2.7.4.16). Catalysed by thiamine-monophosphate kinase: thiL (NUG21_17190).
  2-Polyprenyl-6-hydroxyphenol => 2-Polyprenyl-6-methoxyphenol. 2-Polyprenyl-6-hydroxyphenol + S-Adenosyl-L-methionine <=> 2-Polyprenyl-6-methoxyphenol + S-Adenosyl-L-homocysteine (R08769, EC 2.1.1.222). Catalysed by 2-polyprenyl-6-hydroxyphenyl methylase / 3-demethylubiquinone-9 3-methyltransferase: ubiG (NUG21_12595).
  2-Polyprenyl-6-methoxyphenol => 2-Methoxy-6-all-trans-polyprenyl-1,4-benzoquinol. 2-Polyprenyl-6-methoxyphenol + Oxygen <=> 2-Methoxy-6-all-trans-polyprenyl-1,4-benzoquinol + H2O (R12658, EC 1.14.13.-). Catalysed by 2-octaprenyl-6-methoxyphenol hydroxylase: ubiH (NUG21_16625).
  3-Demethylubiquinol => Ubiquinol. S-Adenosyl-L-methionine + 3-Demethylubiquinol <=> S-Adenosyl-L-homocysteine + Ubiquinol (R12657, EC 2.1.1.64). Catalysed by 2-polyprenyl-6-hydroxyphenyl methylase / 3-demethylubiquinone-9 3-methyltransferase: ubiG.
  3-Hydroxy-L-kynurenine => 3-Hydroxyanthranilate. 3-Hydroxy-L-kynurenine + H2O <=> 3-Hydroxyanthranilate + L-Alanine (R02668, EC 3.7.1.3). Catalysed by kynureninase: kynU (NUG21_09035).
  Nicotinate D-ribonucleotide => Deamino-NAD+. ATP + Nicotinate D-ribonucleotide <=> Diphosphate + Deamino-NAD+ (R03005, EC 2.7.7.18). Catalysed by nicotinate-nucleotide adenylyltransferase: nadD (NUG21_14030).
  7,8-Dihydroneopterin => 6-(Hydroxymethyl)-7,8-dihydropterin. 7,8-Dihydroneopterin <=> Glycolaldehyde + 6-(Hydroxymethyl)-7,8-dihydropterin (R03504, EC 4.1.2.25). Catalysed by 7,8-dihydroneopterin aldolase/epimerase/oxygenase: folB (NUG21_02625).
  6-(Hydroxymethyl)-7,8-dihydropterin => Dihydropteroate. 6-(Hydroxymethyl)-7,8-dihydropterin + 4-Aminobenzoate <=> Dihydropteroate + H2O (R03066, EC 2.5.1.15). Catalysed by dihydropteroate synthase: folP (NUG21_11570).
  6-Hydroxymethyl-7,8-dihydropterin diphosphate => Dihydropteroate. 6-Hydroxymethyl-7,8-dihydropterin diphosphate + 4-Aminobenzoate <=> Diphosphate + Dihydropteroate (R03067, EC 2.5.1.15). Catalysed by dihydropteroate synthase: folP.
  D-Glucose 1-phosphate => UDP-glucose. UTP + D-Glucose 1-phosphate <=> Diphosphate + UDP-glucose (R00289, EC 2.7.7.9). Catalysed by UTP--glucose-1-phosphate uridylyltransferase: galU (NUG21_09525).
  Pantetheine 4'-phosphate => Dephospho-CoA. ATP + Pantetheine 4'-phosphate <=> Diphosphate + Dephospho-CoA (R03035, EC 2.7.7.3). Catalysed by pantetheine-phosphate adenylyltransferase: coaD (NUG21_13330).
  L-Glutamine => Carbamoyl phosphate. 2 ATP + L-Glutamine + HCO3- + H2O <=> 2 ADP + Orthophosphate + L-Glutamate + Carbamoyl phosphate (R00575, EC 6.3.5.5). Catalysed by carbamoyl-phosphate synthase large subunit: carB (NUG21_10990); carbamoyl-phosphate synthase small subunit: carA (NUG21_11000).
  N-Carbamoyl-L-aspartate => (S)-Dihydroorotate. (S)-Dihydroorotate + H2O <=> N-Carbamoyl-L-aspartate (R01993, EC 3.5.2.3). Catalysed by dihydroorotase: NUG21_12560.
  Orotate + 5-Phospho-alpha-D-ribose 1-diphosphate => Orotidine 5'-phosphate. Orotidine 5'-phosphate + Diphosphate <=> Orotate + 5-Phospho-alpha-D-ribose 1-diphosphate (R01870, EC 2.4.2.10). Catalysed by orotate phosphoribosyltransferase: pyrE (NUG21_02415).
  Orotidine 5'-phosphate => UMP. Orotidine 5'-phosphate <=> UMP + CO2 (R00965, EC 4.1.1.23). Catalysed by orotidine-5'-phosphate decarboxylase: pyrF (NUG21_20675).
  GTP => (8S)-3',8-Cyclo-7,8-dihydroguanosine 5'-triphosphate. GTP + S-Adenosyl-L-methionine + Reduced acceptor <=> (8S)-3',8-Cyclo-7,8-dihydroguanosine 5'-triphosphate + 5'-Deoxyadenosine + L-Methionine + Acceptor (R09394, EC 4.1.99.22). Catalysed by GTP 3',8-cyclase: moaA (NUG21_15560).
  (8S)-3',8-Cyclo-7,8-dihydroguanosine 5'-triphosphate => Precursor Z. (8S)-3',8-Cyclo-7,8-dihydroguanosine 5'-triphosphate + H2O <=> Precursor Z + Diphosphate (R11372, EC 4.6.1.17). Catalysed by cyclic pyranopterin monophosphate synthase: moaC (NUG21_15550).
  Molybdopterin => Adenylated molybdopterin. ATP + Molybdopterin <=> Diphosphate + Adenylated molybdopterin (R09726, EC 2.7.7.75). Catalysed by molybdopterin adenylyltransferase: moaB (NUG21_16315).
  8-Amino-7-(carboxyamino)nonanoate => Dethiobiotin. 8-Amino-7-(carboxyamino)nonanoate + ATP <=> Dethiobiotin + ADP + Orthophosphate (R12934, EC 6.3.3.3). Catalysed by dethiobiotin synthetase: bioD.
  5,10-Methylenetetrahydrofolate <=> 5,10-Methenyltetrahydrofolate. 5,10-Methylenetetrahydrofolate + NADP+ <=> 5,10-Methenyltetrahydrofolate + NADPH (R01220, EC 1.5.1.5). Catalysed by methylenetetrahydrofolate dehydrogenase (NADP+) / methenyltetrahydrofolate cyclohydrolase: folD (NUG21_09610).
  5,10-Methenyltetrahydrofolate <=> 10-Formyltetrahydrofolate. 5,10-Methenyltetrahydrofolate + H2O <=> 10-Formyltetrahydrofolate + H+ (R01655, EC 3.5.4.9). Catalysed by methylenetetrahydrofolate dehydrogenase (NADP+) / methenyltetrahydrofolate cyclohydrolase: folD.
  gamma-L-Glutamyl-L-cysteine => Glutathione. ATP + gamma-L-Glutamyl-L-cysteine + Glycine <=> ADP + Orthophosphate + Glutathione (R00497, EC 6.3.2.3). Catalysed by glutathione synthase: gshB (NUG21_06275).
  Heme => Heme O. Heme + H2O + trans,trans-Farnesyl diphosphate <=> Heme O + Diphosphate (R07411, EC 2.5.1.141). Catalysed by heme o synthase: cyoE (NUG21_02575).
  GTP => 7,8-Dihydroneopterin 3'-triphosphate. GTP + H2O <=> 7,8-Dihydroneopterin 3'-triphosphate + Formate (R00424, EC 3.5.4.16). Catalysed by GTP cyclohydrolase IB: folE2 (NUG21_11345).
  7,8-Dihydroneopterin 3'-triphosphate => 6-Pyruvoyltetrahydropterin. 7,8-Dihydroneopterin 3'-triphosphate <=> 6-Pyruvoyltetrahydropterin + Triphosphate (R04286, EC 4.2.3.12). Catalysed by 6-pyruvoyltetrahydropterin/6-carboxytetrahydropterin synthase: queD (NUG21_17715).
  Enzyme N6-(dihydrolipoyl)lysine <=> Enzyme N6-(lipoyl)lysine. Enzyme N6-(dihydrolipoyl)lysine + NAD+ <=> Enzyme N6-(lipoyl)lysine + NADH + H+ (R07618, EC 1.8.1.4). Catalysed by dihydrolipoyl dehydrogenase: lpdA (NUG21_08835), lpdA (NUG21_18000).
  Pyridoxal <=> Pyridoxal phosphate. ATP + Pyridoxal <=> ADP + Pyridoxal phosphate (R00174, EC 2.7.1.35). Catalysed by pyridoxine kinase: pdxY (NUG21_08790).
  L-Methionine => S-Adenosyl-L-methionine. Orthophosphate + Diphosphate + S-Adenosyl-L-methionine <=> ATP + L-Methionine + H2O (R00177, EC 2.5.1.6). Catalysed by S-adenosylmethionine synthetase: metK (NUG21_16885).
  Nicotinate => Nicotinate D-ribonucleotide. Nicotinate D-ribonucleotide + Diphosphate + ADP + Orthophosphate <=> Nicotinate + 5-Phospho-alpha-D-ribose 1-diphosphate + ATP + H2O + H+ (R01724, EC 6.3.4.21). Catalysed by nicotinate phosphoribosyltransferase: pncB (NUG21_17295).
  Pyridoxine <=> Pyridoxine phosphate. ATP + Pyridoxine <=> ADP + Pyridoxine phosphate (R01909, EC 2.7.1.35). Catalysed by pyridoxine kinase: pdxY.

Other genes on the map:
  folK (NUG21_04380): 2-amino-4-hydroxy-6-hydroxymethyldihydropteridine diphosphokinase [K00950; EC 2.7.6.3]
  folK (NUG21_11330): 2-amino-4-hydroxy-6-hydroxymethyldihydropteridine diphosphokinase [K00950; EC 2.7.6.3]

Modules complete in this genome:
  Adenine ribonucleotide biosynthesis, IMP => ADP,ATP (M00049)
  Coenzyme A biosynthesis, pantothenate => CoA (M00120)
  Biotin biosynthesis, pimeloyl-ACP/CoA => biotin (M00123)
  Lipoic acid biosynthesis, plants and bacteria, octanoyl-ACP => dihydrolipoyl-E2/H (M00881)
